EMBL GEMs Isoptericola variabilis 225: Vitamins and Cofactor Biosynthesis
Organism: Isoptericola variabilis 225
3 reactions and 3 genes.
The model file names no subsystems; reactions are grouped by the subsystem or pathway that their identifiers have in BiGG, VMH, KEGG or MetaCyc, so a group may be only a fragment of its pathway.

reaction | equation | compartment | EC | gene rule | PMID
ACPS: Acyl Carrier Protein Synthase | CoA + H2O => 2 H+ + Pantetheine 4'-phosphate + Adenosine 3',5'-bisphosphate | cytosol | 3.6.1.- | WP_013838905.1 | -
MECDPDH4: 2C-methyl-D-erythritol 2,4 cyclodiphosphate dehydratase | 2-C-methyl-D-erythritol 2,4-cyclodiphosphate + H+ + Ferredoxin (reduced form 4:2) => 1-hydroxy-2-methyl-2-(E)-butenyl 4-diphosphate + H2O + Ferredoxin (oxidized form 4:2) | cytosol | - | WP_041295205.1 | -
PPNCL: Phosphopantothenate-cysteine ligase | D-4'-Phosphopantothenate + CTP + L-Cysteine => N-((R)-4-Phosphopantothenoyl)-L-cysteine + CDP + H+ + Phosphate | cytosol | 6.3.2.5 | WP_013838745.1 | -